iSFV_1184 (pascalaldo/bigg_models_data): genome-scale metabolic model of an organism or community that the file does not name
File iSFV_1184.xml in the GitHub repository pascalaldo/bigg_models_data.

The model has 2623 reactions, 2308 metabolites and 1183 genes. Metabolites by compartment: cytosol 1066, extracellular space 769, periplasm 473.

Subsystems (reactions, genes):
- Exchange and demand reactions: 343, 0
- Transport, Inner Membrane: 296, 183
- Transport, Outer Membrane Porin: 271, 6
- Glycerophospholipid Metabolism: 224, 22
- Cofactor and Prosthetic Group Biosynthesis: 217, 173
- Alternate Carbon Metabolism: 150, 131
- Nucleotide Salvage Pathway: 139, 75
- Cell Envelope Biosynthesis: 132, 50
- Inorganic Ion Transport and Metabolism: 117, 75
- Lipopolysaccharide Biosynthesis / Recycling: 56, 43
- Exchange: 54, 6
- Membrane Lipid Metabolism: 52, 14
- Oxidative Phosphorylation: 49, 84
- Transport, Outer Membrane: 46, 24
- Murein Recycling: 38, 29
- Arginine and Proline Metabolism: 38, 37
- Transport: 32, 15
- Unassigned: 28, 31
- Purine and Pyrimidine Biosynthesis: 26, 22
- tRNA Charging: 22, 23
- Tyrosine, Tryptophan, and Phenylalanine Metabolism: 22, 23
- Glycolysis/Gluconeogenesis: 22, 32
- Threonine and Lysine Metabolism: 18, 18
- Transport Outer Membrane Porin: 18, 4
- Inner Membrane: 17, 1
- Valine, Leucine, and Isoleucine Metabolism: 16, 15
- Murein Biosynthesis: 15, 8
- Citric Acid Cycle: 14, 21
- Methionine Metabolism: 14, 14
- Glycine and Serine Metabolism: 14, 14
- Cysteine Metabolism: 13, 24
- Reactions with no subsystem: 12, 9
- Pentose Phosphate Pathway: 12, 12
- Pyruvate Metabolism: 10, 18
- Alanine and Aspartate Metabolism: 10, 13
- Histidine Metabolism: 10, 9
- Folate Metabolism: 9, 10
- Methylglyoxal Metabolism: 8, 7
- Anaplerotic Reactions: 8, 9
- Nitrogen Metabolism: 8, 13
- 4 hydroxyphenylacetate catabolism: 7, 6
- Transport Inner Membrane: 6, 3
- Glutamate Metabolism: 5, 8
- Glyoxylate Metabolism: 4, 4
- Aromatic Acid Breakdown: 3, 6
- Lysine Metabolism: 2, 2
- penicillin breakdown: 2, 4
- Lipopolysaccharide Biosynthesis Recycling: 2, 6
- Transport Outer Membrane: 1, 5
- Histidine metabolism: 1, 0
- Translation: 1, 1
- Glutamate metabolism: 1, 2
- Tyrosine metabolism: 1, 1
- Tryptophan metabolism: 1, 1
- Benzoate degradation: 1, 1
- purine metabolism: 1, 1
- Alternate Carbon source: 1, 1

Biomass reaction E. coli biomass objective function (iJO1366) - WT - with 53.95 GAM estimate: 0.000223 Pyridoxal 5'-phosphate [cytosol] + 0.024805 dTTP [cytosol] + 0.000223 Flavin adenine dinucleotide oxidized [cytosol] + 0.088988 L-Cysteine [cytosol] + 0.28742 L-Arginine [cytosol] + 0.001787 Nicotinamide adenine dinucleotide [cytosol] + 0.282306 L-Isoleucine [cytosol] + 0.000248 [4Fe-4S] iron-sulfur cluster [cytosol] + 0.000223 chorismate [cytosol] + 0.133993 L-Tyrosine [cytosol] + 0.000658 Mn2+ [cytosol] + 0.000223 Protoheme [cytosol] + 0.002944 cardiolipin (tetrahexadecanoyl, n-C16:0) [periplasm] + 2.4e-05 Co2+ [cytosol] + 0.000223 Reduced glutathione [cytosol] + 0.012366 phosphatidylethanolamine (dihexadecanoyl, n-C16:0) [cytosol] + 0.092056 L-Histidine [cytosol] + 0.000335 Nicotinamide adenine dinucleotide phosphate - reduced [cytosol] + 0.140101 UTP [cytosol] + 0.00118 cardiolipin (tetraoctadec-11-enoyl, n-C18:1) [periplasm] + 0.000223 10-Formyltetrahydrofolate [cytosol] + 0.255712 L-Glutamine [cytosol] + 0.025612 dGTP [cytosol] + 0.008253 magnesium [cytosol] + 0.234232 L-Aspartate [cytosol] + 0.007428 Fe3+ [cytosol] + 0.024732 phosphatidylethanolamine (dihexadec-9enoyl, n-C16:1) [periplasm] + 0.004952 Chloride [cytosol] + 0.154187 Glycogen [cytosol] + 0.000223 Riboflavin [cytosol] + 0.002288 Phosphatidylglycerol (dioctadec-11-enoyl, n-C18:1) [cytosol] + 0.012379 Ammonium [cytosol] + 0.000223 Adenosylcobalamin [cytosol] + 0.00229 cardiolipin (tetrahexadec-9-enoyl, n-C16:1) [periplasm] + 0.000223 Menaquinol 8 [cytosol] + 0.000673 three disacharide linked murein units (tetrapeptide crosslinked tetrapeptide (A2pm->D-ala) & tetrapeptide corsslinked tetrapeptide (A2pm->D-ala)) (middle of chain) [periplasm] + 0.004439 Phosphatidylglycerol (dihexadec-9-enoyl, n-C16:1) [cytosol] + 0.234232 L-Asparagine [cytosol] + 3.1e-05 Malonyl-CoA [cytosol] + 0.246506 L-Threonine [cytosol] + 0.025612 dCTP [cytosol] + 0.001345 two linked disacharide tripeptide murein units (uncrosslinked, middle of chain) [periplasm] + 0.209121 GTP [cytosol] + 0.000223 Siroheme [cytosol] + 0.009618 phosphatidylethanolamine (dihexadec-9enoyl, n-C16:1) [cytosol] + 48.7529 H2O [cytosol] + 7e-06 molybdopterin guanine dinucleotide [cytosol] + 2e-06 Biotin [cytosol] + 9.8e-05 Succinyl-CoA [cytosol] + 0.003805 Phosphatidylglycerol (dihexadec-9-enoyl, n-C16:1) [periplasm] + 0.000112 Nicotinamide adenine dinucleotide phosphate [cytosol] + 0.000223 S-Adenosyl-L-methionine [cytosol] + 0.18569 potassium [cytosol] + 7e-06 Molybdate [cytosol] + 0.149336 L-Methionine [cytosol] + 0.006388 Fe2+ [cytosol] + 0.129799 CTP [cytosol] + 0.000223 Heme O [cytosol] + 0.000223 5,6,7,8-Tetrahydrofolate [cytosol] + 0.000223 Enterochelin [cytosol] + 0.214798 L-Proline [cytosol] + 0.000223 Thiamine diphosphate [cytosol] + 0.031798 phosphatidylethanolamine (dihexadecanoyl, n-C16:0) [periplasm] + 0.595297 Glycine [cytosol] + 0.000324 Zinc [cytosol] + 0.209684 L-Serine [cytosol] + 2.5e-05 [2Fe-2S] iron-sulfur cluster [cytosol] + 4.5e-05 Nicotinamide adenine dinucleotide - reduced [cytosol] + 0.000223 5,10-Methylenetetrahydrofolate [cytosol] + 0.000116 bis-molybdopterin guanine dinucleotide [cytosol] + 0.000223 2-Demethylmenaquinol 8 [cytosol] + 0.004126 Sulfate [cytosol] + 0.180021 L-Phenylalanine [cytosol] + 0.005707 Phosphatidylglycerol (dihexadecanoyl, n-C16:0) [cytosol] + 0.000674 Cu2+ [cytosol] + 0.006744 Spermidine [cytosol] + 0.012747 phosphatidylethanolamine (dioctadec-11-enoyl, n-C18:1) [periplasm] + 0.001961 Phosphatidylglycerol (dioctadec-11-enoyl, n-C18:1) [periplasm] + 0.005448 two disacharide linked murein units, tetrapeptide corsslinked tetrapeptide (A2pm->D-ala) (middle of chain) [periplasm] + 0.333448 L-Lysine [cytosol] + 3e-06 lipoate (protein bound) [cytosol] + 0.004952 Calcium [cytosol] + 0.000605 two disacharide linked murein units, tripeptide crosslinked tetrapeptide (A2pm->D-ala) (middle of chain) [periplasm] + 0.000307 nickel [cytosol] + 0.000223 5-Methyltetrahydrofolate [cytosol] + 7e-06 molybdopterin cytosine dinucleotide [cytosol] + 0.008151 core oligosaccharide lipid A [extracellular space] + 0.499149 L-Alanine [cytosol] + 0.437778 L-Leucine [cytosol] + 0.000279 Acetyl-CoA [cytosol] + 0.411184 L-Valine [cytosol] + 0.255712 L-Glutamate [cytosol] + 0.004892 Phosphatidylglycerol (dihexadecanoyl, n-C16:0) [periplasm] + 54.12 ATP [cytosol] + 0.000223 Ubiquinol-8 [cytosol] + 5.5e-05 Undecaprenyl diphosphate [cytosol] + 0.000168 Coenzyme A [cytosol] + 0.024805 dATP [cytosol] + 0.004957 phosphatidylethanolamine (dioctadec-11-enoyl, n-C18:1) [cytosol] + 0.055234 L-Tryptophan [cytosol] + 0.005381 two linked disacharide tetrapeptide murein units (uncrosslinked, middle of chain) [periplasm] + 0.03327 Putrescine [cytosol] => 53.95 H+ [cytosol] + 0.749831 Diphosphate [cytosol] + 53.95 ADP [cytosol] + 53.9459 Phosphate [cytosol]

Biomass reaction E. coli biomass objective function (iJO1366) - core - with 53.95 GAM estimate: 0.000691 Mn2+ [cytosol] + 0.000223 Flavin adenine dinucleotide oxidized [cytosol] + 0.000341 Zinc [cytosol] + 0.295792 L-Arginine [cytosol] + 0.001831 Nicotinamide adenine dinucleotide [cytosol] + 0.290529 L-Isoleucine [cytosol] + 0.00026 [4Fe-4S] iron-sulfur cluster [cytosol] + 0.137896 L-Tyrosine [cytosol] + 0.000223 Pyridoxal 5'-phosphate [cytosol] + 0.000223 Thiamine diphosphate [cytosol] + 0.144104 UTP [cytosol] + 0.000122 bis-molybdopterin guanine dinucleotide [cytosol] + 0.017868 phosphatidylethanolamine (dihexadecanoyl, n-C16:0) [cytosol] + 0.005205 Chloride [cytosol] + 0.26316 L-Glutamine [cytosol] + 0.241055 L-Asparagine [cytosol] + 0.008675 magnesium [cytosol] + 0.000223 Siroheme [cytosol] + 0.007808 Fe3+ [cytosol] + 0.02106 phosphatidylethanolamine (dihexadec-9enoyl, n-C16:1) [periplasm] + 0.000223 10-Formyltetrahydrofolate [cytosol] + 0.000223 Riboflavin [cytosol] + 0.09158 L-Cysteine [cytosol] + 0.013013 Ammonium [cytosol] + 0.013894 two disacharide linked murein units, pentapeptide crosslinked tetrapeptide (A2pm->D-ala) (middle of chain) [periplasm] + 0.026166 dTTP [cytosol] + 0.027017 dGTP [cytosol] + 0.000223 2-Octaprenyl-6-hydroxyphenol [cytosol] + 0.253687 L-Threonine [cytosol] + 0.027017 dCTP [cytosol] + 0.215096 GTP [cytosol] + 0.241055 L-Aspartate [cytosol] + 0.054154 phosphatidylethanolamine (dihexadec-9enoyl, n-C16:1) [cytosol] + 48.6015 H2O [cytosol] + 0.000323 nickel [cytosol] + 0.019456 KDO(2)-lipid IV(A) [extracellular space] + 54.1248 ATP [cytosol] + 0.000223 S-Adenosyl-L-methionine [cytosol] + 0.195193 potassium [cytosol] + 7e-06 Molybdate [cytosol] + 0.153686 L-Methionine [cytosol] + 0.006715 Fe2+ [cytosol] + 0.133508 CTP [cytosol] + 0.000223 5,6,7,8-Tetrahydrofolate [cytosol] + 0.000223 Protoheme [cytosol] + 0.045946 phosphatidylethanolamine (dihexadecanoyl, n-C16:0) [periplasm] + 0.513689 L-Alanine [cytosol] + 0.000709 Cu2+ [cytosol] + 0.215792 L-Serine [cytosol] + 2.6e-05 [2Fe-2S] iron-sulfur cluster [cytosol] + 0.000223 5,10-Methylenetetrahydrofolate [cytosol] + 2.5e-05 Co2+ [cytosol] + 0.004338 Sulfate [cytosol] + 0.185265 L-Phenylalanine [cytosol] + 0.343161 L-Lysine [cytosol] + 5.5e-05 Undecaprenyl diphosphate [cytosol] + 0.005205 Calcium [cytosol] + 2e-06 Biotin [cytosol] + 0.221055 L-Proline [cytosol] + 0.450531 L-Leucine [cytosol] + 0.423162 L-Valine [cytosol] + 0.26316 L-Glutamate [cytosol] + 0.000447 Nicotinamide adenine dinucleotide phosphate [cytosol] + 0.000576 Coenzyme A [cytosol] + 0.612638 Glycine [cytosol] + 0.026166 dATP [cytosol] + 0.056843 L-Tryptophan [cytosol] + 0.094738 L-Histidine [cytosol] => 53.95 H+ [cytosol] + 0.773903 Diphosphate [cytosol] + 53.95 ADP [cytosol] + 53.9457 Phosphate [cytosol]